Vitamin B6 metabolism in Homo sapiens
Subsystem of blankName (QuantitativeBiology/ai-hackathon-humangem), a genome-scale metabolic model of Homo sapiens. It holds 11 reactions and 7 genes.

1. pyridoxal-5'-phosphate phosphohydrolase (MAR04064), EC 3.1.3.74
   H2O + pyridoxal-phosphate → Pi + pyridoxal  (cytosol)
   Genes: SH3BP1 or PHOSPHO2 or KLHL23 or PDXP
   Evidence: PMID 1322411, 14522954
   Rhea 20533; KEGG R00173; MetaNetX MNXR103368

2. ATP:pyridoxal 5'-phosphotransferase (MAR04065), EC 2.7.1.35
   ATP + pyridoxal → ADP + H+ + pyridoxal-phosphate  (cytosol)
   Genes: PDXK
   Evidence: PMID 6088736
   Rhea 10224; KEGG R00174; MetaNetX MNXR103361

3. pyridoxine:oxygen oxidoreductase (deaminating) (MAR04071), EC 1.1.3.12, 1.4.3.5
   H2O2 + pyridoxal ⇌ O2 + pyridoxine  (cytosol)
   Genes: PNPO
   Evidence: PMID 6088736, 9601034
   Rhea 15036, 15033; KEGG R01711; MetaNetX MNXR103363

4. ATP:pyridoxine 5'-phosphotransferase (MAR04066), EC 2.7.1.35
   ATP + pyridoxine → ADP + H+ + pyridoxine-phosphate  (cytosol)
   Genes: PDXK
   Evidence: PMID 6088736
   Rhea 25108; KEGG R01909; MetaNetX MNXR103362

5. pyridoxine 5'-phosphate:oxygen oxidoreductase (MAR04067), EC 1.4.3.5
   O2 + pyridoxine-phosphate → H2O2 + pyridoxal-phosphate  (cytosol)
   Genes: PNPO
   Evidence: PMID 6088736, 9601034
   Rhea 15149; KEGG R00278; MetaNetX MNXR102438

6. pyridoxine-5'-phosphate phosphohydrolase (MAR08725), EC 3.1.3.74
   H2O + pyridoxine-phosphate → Pi + pyridoxine  (cytosol)
   Genes: PHOSPHO2 or PDXP
   Rhea 25112; KEGG R01911; MetaNetX MNXR102440

7. pyridoxal:oxygen 4-oxidoreductase (MAR08102), EC 1.2.3.1
   H2O + O2 + pyridoxal → 4-pyridoxate + H2O2  (cytosol)
   Genes: AOX1
   Rhea 23724; KEGG R01709; MetaNetX MNXR103360, MNXR107137

8. ATP:pyridoxal 5'-phosphotransferase (MAR04068), EC 2.7.1.35
   ATP + pyridoxamine → ADP + H+ + pyridoxamine-phosphate  (cytosol)
   Genes: PDXK
   Evidence: PMID 6088736
   Rhea 25104; KEGG R02493; MetaNetX MNXR103357

9. pyridoxamine-5'-phosphate:oxygen oxidoreductase (deaminating) (MAR04069), EC 1.4.3.5
   H2O + O2 + pyridoxamine-phosphate → H+ + H2O2 + NH3 + pyridoxal-phosphate  (cytosol)
   Genes: PNPO
   Evidence: PMID 6088736, 9601034
   Rhea 15817; KEGG R00277; MetaNetX MNXR103355

10. pyridoxamine-5'-phosphate phosphohydrolase (MAR08724), EC 3.1.3.74
   H2O + pyridoxamine-phosphate → Pi + pyridoxamine  (cytosol)
   Genes: PHOSPHO2 or PDXP
   Rhea 25135; KEGG R02494; MetaNetX MNXR100763

11. pyridoxamine:oxygen oxidoreductase (deaminating) (MAR04070), EC 1.4.3.5
   H2O + O2 + pyridoxamine → H+ + H2O2 + NH3 + pyridoxal  (cytosol)
   Genes: PNPO
   Evidence: PMID 6088736, 9601034
   Rhea 30775; KEGG R01710; MetaNetX MNXR103367

Genes: SH3BP1, PHOSPHO2, KLHL23, PDXP, PDXK, PNPO, AOX1